Rhodoluna_SEED_model (celawson87/reverseEcology): Exchange and demand reactions
Organism: an organism or community that the file does not name
55 reactions.

Boundary reactions, extracellular_0, both ways: L-Valine; Thyminose; Phosphate; L-Lysine; Spermidine; Dulcose; Glycerol-3-phosphate; K+; D-Glucose; D-Fructose; Salicin; D-Ribose; Maltohexaose; L-Proline; D-Mannitol; Sorbitol; L-Isoleucine; NH3; L-Arabinose; BET; L-Leucine; Fe2+; Cl-; BIOT; Mn2+; GLUM; Zn2+; PPi; Cd2+; Amylotriose; Cytosine; Hg2+; Sulfate; N-Acetyl-D-glucosamine; Galactose; Thiamin; Na+; Uracil; Xylose; Cu2+; Pb; TRHL; D-Mannose; Sucrose; Maltose; Urea; Putrescine; Allantoin; Ursin; Mg; fe3; H2O; CO2; O2.

Boundary reactions, cytosol_0, both ways: Biomass.